. (ModelSEED/MicrobiomeNotebooks): Glycerophospholipid metabolism
Organism: Holdemanella biformis DSM 3989
8 reactions and 2 genes.
The model file names no subsystems; reactions are grouped by the subsystem or pathway that their identifiers have in BiGG, VMH, KEGG or MetaCyc, so a group may be only a fragment of its pathway.

- NADP + Glycerol-3-phosphate <=> NADPH + H+ + Glycerone-phosphate in the cytosol. sn-Glycerol-3-phosphate:NADP+ 2-oxidoreductase (EC 1.1.1.94), encoded by KJCAKO_04100.
- NAD + Glycerol-3-phosphate <=> NADH + H+ + Glycerone-phosphate in the cytosol. sn-Glycerol-3-phosphate:NAD+ 2-oxidoreductase (EC 1.1.1.8, 1.1.1.94), encoded by KJCAKO_04100.
- CTP + Glycerol-3-phosphate => PPi + CDPglycerol in the cytosol. CTP:sn-glycerol-3-phosphate cytidylyltransferase (EC 2.7.7.39), encoded by KJCAKO_09825.
- Glycerol-3-phosphate + Geranylgeranyl diphosphate => sn-3-O-(Geranylgeranyl)glycerol 1-phosphate + PPi in the cytosol. Geranylgeranyl diphosphate:sn-glyceryl phosphate geranylgeranyltransferase (EC 2.5.1.41), no gene assigned.
- Geranylgeranyl diphosphate + sn-3-O-(Geranylgeranyl)glycerol 1-phosphate => 2,3-Bis-O-(geranylgeranyl)glycerol 1-phosphate + PPi + H+ in the cytosol. Geranylgeranyl diphosphate:sn-3-O-(geranylgeranyl)glycerol 1-phosphate geranylgeranyltransferase (EC 2.5.1.42), no gene assigned.
- CTP + 2,3-Bis-O-(geranylgeranyl)glycerol 1-phosphate => PPi + CDP-2,3-bis-O-(geranylgeranyl)-sn-glycerol in the cytosol. CTP:2,3-bis-O-(geranylgeranyl)-sn-glycerol-1-phosphatecytidylyltransferase (EC 2.7.7.67), no gene assigned.
- CDP-2,3-bis-O-(geranylgeranyl)-sn-glycerol + L-Serine => CMP + H+ + (2S,8S,12E,16E,20E)-2-azaniumyl-13,17,21,25-tetramethyl-5-oxido-8-{[(2E,6E,10E)-3,7,11,15-tetramethylhexadeca-2,6,10,14-tetraen-1-yl]oxy}-4,6,10-trioxa-5-phosphahexacosa-12,16,20,24-tetraen-1-oate 5-oxide in the cytosol. CDP-2,3-bis-O-(geranylgeranyl)-sn-glycerol:L-serine 2,3-bis-O-(geranylgeranyl)-sn-glycerol phosphotransferase (EC 2.7.8.38), no gene assigned.
- 8 NADH + 8 H+ + 2,3-Bis-O-(geranylgeranyl)glycerol 1-phosphate => 8 NAD + (2S)-2,3-bis{[(3R,7R,11R)-3,7,11,15-tetramethylhexadecyl]oxy}propyl phosphate in the cytosol. 2,3-bis-(O-phytany)l-sn-glycerol 1-phosphate:NAD+ oxidoreductase (EC 1.3.1.101), no gene assigned.